KBase model GCF_000145035.1: Valine, leucine and isoleucine biosynthesis
Organism: Butyrivibrio proteoclasticus B316
8 reactions and 6 genes.
The model file names no subsystems; reactions are grouped by the subsystem or pathway that their identifiers have in BiGG, VMH, KEGG or MetaCyc, so a group may be only a fragment of its pathway.

reaction | equation | compartment | EC | gene rule | PMID
acetyl-CoA:3-methyl-2-oxobutanoate C-acetyltransferase (thioester-hydrolysing, carboxymethyl-forming) | H2O + Acetyl-CoA + 3-Methyl-2-oxobutanoate -> CoA + H+ + 2-Isopropylmalate | cytosol | 2.3.3.13, 4.1.3.12 | BPR_RS11405 | -
2-Isopropylmalate hydro-lyase | 2-Isopropylmalate <-> H2O + 2-Isopropylmaleate | cytosol | 4.2.1.33 | BPR_RS08405 or BPR_RS08410 or (BPR_RS08410 and BPR_RS08405) | -
3-Isopropylmalate hydro-lyase | 3-Isopropylmalate <-> H2O + 2-Isopropylmaleate | cytosol | 4.2.1.33 | BPR_RS08405 or BPR_RS08410 or (BPR_RS08410 and BPR_RS08405) | -
(S)-2-Aceto-2-hydroxybutanoate:NADP+ oxidoreductase (isomerizing) | 2-Aceto-2-hydroxybutanoate <-> (R)-3-Hydroxy-3-methyl-2-oxopentanoate | cytosol | 1.1.1.86, 5.4.99.3 | BPR_RS08420 | -
(R)-2,3-Dihydroxy-3-methylpentanoate:NADP+ oxidoreductase (isomerizing) | NADP + 2,3-Dihydroxy-3-methylvalerate <-> NADPH + H+ + (R)-3-Hydroxy-3-methyl-2-oxopentanoate | cytosol | 1.1.1.86 | BPR_RS08420 | -
3-Isopropylmalate:NAD+ oxidoreductase | NAD + 3-Isopropylmalate <-> NADH + H+ + 2-isopropyl-3-oxosuccinate | cytosol | 1.1.1.85 | BPR_RS06800 | -
(R)-2,3-Dihydroxy-3-methylpentanoate hydro-lyase | 2,3-Dihydroxy-3-methylvalerate -> H2O + 3MOP | cytosol | 4.2.1.9 | BPR_RS06810 | -
(R)-2,3-Dihydroxy-3-methylbutanoate:NADP+ oxidoreductase (isomerizing) | NADP + 2,3-Dihydroxy-isovalerate <-> NADPH + H+ + 2-Oxo-3-hydroxyisovalerate | cytosol | 1.1.1.86 | BPR_RS08420 | -

Genes: BPR_RS11405, BPR_RS08420, BPR_RS08405, BPR_RS08410, BPR_RS06800, BPR_RS06810